Nucleotide salvage pathway in Methanomassiliicoccus luminyensis B10
Subsystem of AGORA 1.03 Methanomassiliicoccus luminyensis B10, a genome-scale metabolic model of Methanomassiliicoccus luminyensis B10. It holds 4 reactions and 2 genes.

reaction | equation | compartment | EC | gene rule | PMID
ADPT: Adenine Phosphoribosyltransferase | Adenine + 5-Phospho-alpha-D-ribose 1-diphosphate => AMP + Diphosphate | cytosol | 2.4.2.7, 2.4.2.8 | g.223963.CDS.1500 | -
GUAPRT: Guanine Phosphoribosyltransferase | Guanine + 5-Phospho-alpha-D-ribose 1-diphosphate => GMP + Diphosphate | cytosol | 2.4.2.22, 2.4.2.7, 2.4.2.8 | g.223963.CDS.1720 | -
HXPRT: Hypoxanthine Phosphoribosyltransferase (Hypoxanthine) | Hypoxanthine + 5-Phospho-alpha-D-ribose 1-diphosphate => IMP + Diphosphate | cytosol | 2.4.2.8 | - | -
UPPRT: uracil phosphoribosyltransferase | 5-Phospho-alpha-D-ribose 1-diphosphate + uracil => Diphosphate + UMP | cytosol | 2.4.2.9 | - | -

Genes: g.223963.CDS.1500, g.223963.CDS.1720